BiGGr 1045010_15: Tyrosine, Tryptophan, and Phenylalanine Metabolism
Organism: Escherichia coli O157 (genome 1045010.15)
24 reactions and 24 genes.
The model file names no subsystems; reactions are grouped by the subsystem or pathway that their identifiers have in BiGG, VMH, KEGG or MetaCyc, so a group may be only a fragment of its pathway.

1. 3-deoxy-D-arabino-heptulosonate 7-phosphate synthetase, EC 2.5.1.54
   D-erythrose 4-phosphate(2-) + water + phosphonatoenolpyruvate => 7-phospho-2-dehydro-3-deoxy-D-arabino-heptonate + hydrogenphosphate  (cytosol)
   Genes: PEGABIJF_01282 or PEGABIJF_04015 or PEGABIJF_02533

2. 3-dehydroquinate synthase, EC 4.2.3.4
   7-phospho-2-dehydro-3-deoxy-D-arabino-heptonate => 3-dehydroquinate + hydrogenphosphate  (cytosol)
   Genes: PEGABIJF_00500

3. 3-dehydroquinate dehydratase, irreversible, EC 4.2.1.10
   3-dehydroquinate => 3-dehydroshikimate + water  (cytosol)
   Genes: PEGABIJF_02546

4. shikimate dehydrogenase, EC 1.1.1.25, 1.1.1.282
   3-dehydroshikimate + hydron + NADPH(4-) <=> NADP(3-) + shikimate  (cytosol)
   Genes: PEGABIJF_00587 or PEGABIJF_02547

5. Quinate dehydrogenase (NADP)
   NADP(3-) + (-)-quinic acid => 3-dehydroquinate + 2 hydron + NADPH(4-)  (cytosol)
   Genes: PEGABIJF_02547

6. indole-3-glycerol-phosphate synthase, EC 4.1.1.48
   1-(2-carboxylatophenylamino)-1-deoxy-D-ribulose 5-phosphate(3-) + hydron => (1S,2R)-1-C-(indol-3-yl)glycerol 3-phosphate(2-) + carbon dioxide + water  (cytosol)
   Genes: PEGABIJF_03050

7. tryptophan synthase (indoleglycerol phosphate), EC 4.1.2.8, 4.2.1.20
   (1S,2R)-1-C-(indol-3-yl)glycerol 3-phosphate(2-) => glyceraldehyde 3-phosphate(2-) + 3H-indole  (cytosol)
   Genes: PEGABIJF_03052 and PEGABIJF_03051

8. Tryptophanase (L-tryptophan), EC 4.1.99.1
   water + L-tryptophan zwitterion <=> 3H-indole + ammonium + pyruvate  (cytosol)
   Genes: PEGABIJF_00036

9. tryptophan synthase (indole), EC 4.2.1.122, 4.2.1.20
   3H-indole + L-serine => water + L-tryptophan zwitterion  (cytosol)
   Genes: PEGABIJF_03052 and PEGABIJF_03051

10. tryptophan synthase (indoleglycerol phosphate), EC 4.2.1.20
   (1S,2R)-1-C-(indol-3-yl)glycerol 3-phosphate(2-) + L-serine => glyceraldehyde 3-phosphate(2-) + water + L-tryptophan zwitterion  (cytosol)
   Genes: PEGABIJF_03052 and PEGABIJF_03051

11. prephenate dehydratase, EC 4.2.1.51, 4.2.1.91
   hydron + prephenate(2-) => carbon dioxide + water + keto-phenylpyruvate  (cytosol)
   Genes: PEGABIJF_01284

12. phenylalanine transaminase, EC 2.6.1.1, 2.6.1.5, 2.6.1.57
   2-oxoglutarate(2-) + L-phenylalanine zwitterion <=> L-glutamate(1-) + keto-phenylpyruvate  (cytosol)
   Genes: PEGABIJF_05061 or PEGABIJF_03740 or PEGABIJF_05387

13. tyrosine transaminase, EC 2.6.1.1, 2.6.1.5, 2.6.1.57
   2-oxoglutarate(2-) + L-tyrosine <=> 3-(4-hydroxyphenyl)pyruvate + L-glutamate(1-)  (cytosol)
   Genes: PEGABIJF_05061 or PEGABIJF_03740 or PEGABIJF_05387

14. shikimate kinase, EC 2.7.1.71
   ATP(4-) + shikimate => ADP(3-) + hydron + 3-phosphonatoshikimate(3-)  (cytosol)
   Genes: PEGABIJF_00499 or PEGABIJF_04372

15. 3-phosphoshikimate 1-carboxyvinyltransferase, EC 2.5.1.19
   phosphonatoenolpyruvate + 3-phosphonatoshikimate(3-) <=> 5-O-(1-carboxylatovinyl)-3-phosphonatoshikimate + hydrogenphosphate  (cytosol)
   Genes: PEGABIJF_03760

16. chorismate synthase, EC 4.2.3.5
   5-O-(1-carboxylatovinyl)-3-phosphonatoshikimate => chorismate(2-) + hydrogenphosphate  (cytosol)
   Genes: PEGABIJF_01614

17. anthranilate synthase, EC 4.1.3.27
   chorismate(2-) + L-glutamine => anthranilate + L-glutamate(1-) + hydron + pyruvate  (cytosol)
   Genes: PEGABIJF_03049 and PEGABIJF_03048

18. anthranilate phosphoribosyltransferase, EC 2.4.2.18
   anthranilate + 5-O-phosphonato-alpha-D-ribofuranosyl diphosphate(5-) => diphosphate(3-) + N-(5-phosphonato-beta-D-ribosyl)anthranilate  (cytosol)
   Genes: PEGABIJF_03049

19. phosphoribosylanthranilate isomerase (irreversible), EC 5.3.1.24
   N-(5-phosphonato-beta-D-ribosyl)anthranilate => 1-(2-carboxylatophenylamino)-1-deoxy-D-ribulose 5-phosphate(3-)  (cytosol)
   Genes: PEGABIJF_03050

20. acetyl-CoA:anthranilate acetyltransferase
   acetyl-CoA(4-) + anthranilate => N-acetylanthranilate + coenzyme A(4-)  (cytosol)
   Genes: PEGABIJF_02883

21. chorismate mutase, EC 5.4.99.5
   chorismate(2-) => prephenate(2-)  (cytosol)
   Genes: PEGABIJF_01284 or PEGABIJF_01283

22. prephenate dehydrogenase, EC 1.3.1.12
   NAD(1-) + prephenate(2-) => 3-(4-hydroxyphenyl)pyruvate + carbon dioxide + NADH(2-)  (cytosol)
   Genes: PEGABIJF_01283

23. phospho-L-tyrosine phosphatase (periplasmic)
   water + O(4)-phosphonatotyrosine(2-) => hydrogenphosphate + L-tyrosine  (periplasm)
   Genes: PEGABIJF_05059

24. Quinate dehydrogenase, EC 1.1.1.24, 1.1.1.282
   NAD(1-) + (-)-quinic acid => 3-dehydroquinate + 2 hydron + NADH(2-)  (cytosol)
   Genes: PEGABIJF_02547

Genes: PEGABIJF_00587, PEGABIJF_02547, PEGABIJF_00036, PEGABIJF_03052, PEGABIJF_03051, PEGABIJF_03760, PEGABIJF_03049, PEGABIJF_03048, PEGABIJF_01284, PEGABIJF_01283, PEGABIJF_01614, PEGABIJF_03050, PEGABIJF_02546, PEGABIJF_01282, PEGABIJF_04015, PEGABIJF_02533, PEGABIJF_05061, PEGABIJF_03740, PEGABIJF_05387, PEGABIJF_02883, PEGABIJF_05059, PEGABIJF_00499, PEGABIJF_04372, PEGABIJF_00500